Generated by homology with MetaCyc database (JunGeng/Microbiota-D3): incomplete reductive TCA cycle
Organism: Lachnospiraceae bacterium
3 reactions and 3 genes.

1. fumarase;fumarate hydratase;fumarase C;fumarase A;fumarase B, EC 4.2.1.2
   (S)-malate ⇌ fumarate + H2O  (system)
   Genes: WP_009256244.1

2. pyruvate synthase;pyruvate:ferredoxin oxidoreductase;pyruvate ferredoxin oxidoreductase;pyruvate-ferredoxin oxidoreductase, EC 1.2.7.1
   CoA + 2 Oxidized-ferredoxins + pyruvate ⇌ acetyl-CoA + CO2 + H+ + 2 Reduced-ferredoxins  (system)
   Genes: WP_009250725.1

3. pyruvate carboxylase, EC 6.4.1.1
   ATP + hydrogencarbonate + pyruvate → ADP + oxaloacetate + H+ + phosphate  (system)
   Genes: WP_009252125.1